Skeletal Muscle ['T3(81427)'] (ACabbia/tissueModels-distance): Glutamate metabolism
Organism: an organism or community that the file does not name
5 reactions and 7 genes.
The model file names no subsystems; reactions are grouped by the subsystem or pathway that their identifiers have in BiGG, VMH, KEGG or MetaCyc, so a group may be only a fragment of its pathway.

reaction | equation | compartment | EC | gene rule | PMID
glutamine synthetase | ATP(4-) + L-glutamate(1-) + ammonium → ADP(3-) + L-glutamine + H+ + phosphate | cytoplasm | 6.3.1.2 | HGNC:21016 or HGNC:4341 | -
1-pyrroline-5-carboxylate dehydrogenase, mitochondrial | 1-pyrroline-5-carboxylate + 2 H2O + NAD(1-) → L-glutamate(1-) + H+ + NADH(2-) | mitochondrion | 1.2.1.88, 1.5.1.12 | HGNC:406 | -
4-aminobutyrate transaminase, reversible (mitochondrial) | gamma-aminobutyric acid + 2-oxoglutarate(2-) ⇌ L-glutamate(1-) + 4-oxobutanoate | mitochondrion | 2.6.1.19 | HGNC:23 | -
glutamate dehydrogenase (NADP), mitochondrial | L-glutamate(1-) + H2O + NADP(3-) ⇌ 2-oxoglutarate(2-) + H+ + NADPH(4-) + ammonium | mitochondrion | 1.4.1.13, 1.4.1.3, 1.4.1.4 | HGNC:4335 or HGNC:4336 | -
glutathione oxidoreductase | glutathione disulfide(2-) + H+ + NADPH(4-) → 2 glutathionate(1-) + NADP(3-) | mitochondrion | 1.8.1.7 | HGNC:4623 | -